2016_01_18_meoh_models (marichards/methanococcus): Coenzyme F430 Biosynthesis
Organism: an organism or community that the file does not name
5 reactions.

reaction | equation | compartment | EC | gene rule | PMID
rxn10508[c0]: coenzyme F430 precursor synthase 1 (aminase) | 2 H2O + 2 ATP + 2 L-Glutamine + Precorrin 2 + Ni2+ ⇌ 4 H+ + 2 Phosphate + 2 ADP + 2 L-Glutamate + coenzyme F390 precursor 1 | cytosol | - | - | -
rxn10509[c0]: coenzyme F430 precursor synthase 2 (reduction) | 2 H+ + NADH + coenzyme F390 precursor 1 ⇌ NAD + Dihydrocorphinate[c0] | cytosol | - | - | -
rxn10510[c0]: coenzyme F430 precursor synthase 3 (reduction) | H+ + NADH + Dihydrocorphinate[c0] ⇌ NAD + Tetrahydrocorphinate[c0] | cytosol | - | - | -
rxn10511[c0]: coenzyme F430 precursor synthase 4 (cyclization) | Tetrahydrocorphinate[c0] ⇌ 15,17-seco-F430-17-acid | cytosol | - | - | -
rxn10512[c0]: coenzyme F430 precursor synthase 5 (cyclization) | H+ + 15,17-seco-F430-17-acid ⇌ H2O + Factor F430 | cytosol | - | - | -